One subsystem of Lactobacillus sp. UBA5804 (Tjmoutinho/Lactobacillus), a genome-scale metabolic model of Lactobacillus sp. UBA5804: 9 reactions and 7 genes.
The model file names no subsystems; reactions are grouped by the subsystem or pathway that their identifiers have in BiGG, VMH, KEGG or MetaCyc, so a group may be only a fragment of its pathway.

reaction | equation | compartment | EC | gene rule | PMID
ATP:(R)-mevalonate 5-phosphotransferase | ATP + Mevalonic acid ⇌ ADP + H+ + 5-phosphomevalonate | cytosol | 2.7.1.36 | 1946728_._3_._peg_._110 | -
ATP:(R)-5-phosphomevalonate phosphotransferase | ATP + H+ + 5-phosphomevalonate ⇌ ADP + 5-diphosphomevalonate | cytosol | 2.7.4.2 | 1946728_._3_._peg_._112 | -
ATP:(R)-5-diphosphomevalonate carboxy-lyase (adding ATP; isopentenyl-diphosphate-forming) | ATP + 5-diphosphomevalonate → ADP + Phosphate + CO2 + Isopentenyldiphosphate | cytosol | 4.1.1.33 | 1946728_._3_._peg_._111 | -
Isopentenyl-diphosphate delta3-delta2-isomerase | Isopentenyldiphosphate ⇌ DMAPP | cytosol | 5.3.3.2 | 1946728_._3_._peg_._113 | -
Dimethylallyl-diphosphate:isopentenyl-diphosphate | Isopentenyldiphosphate + DMAPP → PPi + H+ + Geranyldiphosphate | cytosol | 2.5.1.1 | 1946728_._3_._peg_._1130 | -
Geranyl-diphosphate:isopentenyl-diphosphate geranyltrans-transferase | Isopentenyldiphosphate + Geranyldiphosphate → PPi + H+ + Farnesyldiphosphate | cytosol | 2.5.1.10 | 1946728_._3_._peg_._1130 or 1946728_._3_._peg_._1130 | -
Undecaprenyl diphosphate synthase | 8 Isopentenyldiphosphate + Farnesyldiphosphate ⇌ 8 PPi + 8 H+ + Bactoprenyl diphosphate | cytosol | 2.5.1.31 | 1946728_._3_._peg_._956 | -
(2E,6E)-farnesyl-diphosphate:isopentenyl-diphosphate farnesyltranstransferase (adding 3 isopentenyl units) | 3 Isopentenyldiphosphate + Farnesyldiphosphate → 3 PPi + 3 H+ + all-trans-Hexaprenyl diphosphate | cytosol | 2.5.1.83 | - | -
(R)-Mevalonate:NAD+ oxidoreductase (CoA-acetylating) | 2 NAD + CoA + Mevalonic acid ⇌ 2 NADH + 2 H+ + HMG-CoA | cytosol | 1.1.1.88 | 1946728_._3_._peg_._34 | -

Genes: 1946728_._3_._peg_._113, 1946728_._3_._peg_._111, 1946728_._3_._peg_._110, 1946728_._3_._peg_._34, 1946728_._3_._peg_._1130, 1946728_._3_._peg_._112, 1946728_._3_._peg_._956

Subsystem: Terpenoid backbone biosynthesis